Valine, leucine, and isoleucine metabolism in an organism or community that the file does not name
Subsystem of SRR9222150.asm1 (Gibbons-Lab/2021_microbiome_course_data), a genome-scale metabolic model of an organism or community that the file does not name. It holds 20 reactions and 21 genes.
The model file names no subsystems; reactions are grouped by the subsystem or pathway that their identifiers have in BiGG, VMH, KEGG or MetaCyc, so a group may be only a fragment of its pathway.

reaction | equation | compartment | EC | gene rule | PMID
L 3 aminoisobutyrate transaminase | L-Alanine + (S)-Methylmalonate semialdehyde <=> L-3-Amino-isobutanoate + Pyruvate | cytosol | - | k141_199_15 | -
2-aceto-2-hydroxybutanoate synthase | 2-Oxobutanoate + H+ + Pyruvate => (S)-2-Aceto-2-hydroxybutanoate + CO2 | cytosol | 2.2.1.6 | k141_131_34 or k141_146_335 or k141_251_67 or (k141_131_34 and k141_251_67) or (k141_146_335 and k141_251_67) | -
Ketol-acid reductoisomerase (2-Acetolactate) | (S)-2-Aceto-2-hydroxybutanoate + H+ + NADPH <=> (R)-2,3-Dihydroxy-3-methylpentanoate + NADP+ | cytosol | 1.1.1.86 | k141_146_338 | -
Dihydroxy-acid dehydratase (2,3-dihydroxy-3-methylpentanoate) | (R)-2,3-Dihydroxy-3-methylpentanoate => (S)-3-Methyl-2-oxopentanoate + H2O | cytosol | 4.2.1.9 | k141_146_334 or k141_90_33 | -
Isoleucine transaminase | 2-Oxoglutarate + L-Isoleucine <=> (S)-3-Methyl-2-oxopentanoate + L-Glutamate | cytosol | 2.6.1.42 | k141_129_14 | -
Leucine transaminase | 2-Oxoglutarate + L-Leucine <=> 4-Methyl-2-oxopentanoate + L-Glutamate | cytosol | 2.6.1.42, 2.6.1.6, 2.6.1.67 | k141_129_14 | -
Valine transaminase | 2-Oxoglutarate + L-Valine <=> 3-Methyl-2-oxobutanoate + L-Glutamate | cytosol | 2.6.1.42, 2.6.1.6 | k141_129_14 or k141_35_144 | -
2-isopropylmalate synthase | 3-Methyl-2-oxobutanoate + Acetyl-CoA + H2O => 3-Carboxy-3-hydroxy-4-methylpentanoate + CoA + H+ | cytosol | 2.3.3.13 | k141_146_346 or k141_146_349 | -
2-isopropylmalate hydratase | 2-Isopropylmaleate + H2O <=> 3-Carboxy-3-hydroxy-4-methylpentanoate | cytosol | 4.2.1.33 | k141_146_347 or k141_146_348 or (k141_146_347 and k141_146_348) | -
Valine-pyruvate aminotransferase | 3-Methyl-2-oxobutanoate + L-Alanine <=> Pyruvate + L-Valine | cytosol | 2.6.1.66 | k141_251_124 | -
Acetolactate synthase | H+ + 2 Pyruvate => (S)-2-Acetolactate + CO2 | cytosol | 2.2.1.6 | k141_131_34 or k141_146_335 or k141_251_67 or (k141_131_34 and k141_251_67) or (k141_146_335 and k141_251_67) | -
Ketol-acid reductoisomerase (2,3-dihydroxy-3-methylbutanoate) | (R)-2,3-Dihydroxy-3-methylbutanoate + NADP+ <=> (S)-2-Acetolactate + H+ + NADPH | cytosol | 1.1.1.383, 1.1.1.86 | k141_146_338 | -
Dihydroxy-acid dehydratase (2,3-dihydroxy-3-methylbutanoate) | (R)-2,3-Dihydroxy-3-methylbutanoate => 3-Methyl-2-oxobutanoate + H2O | cytosol | 4.2.1.9 | k141_146_334 or k141_90_33 | -
3-isopropylmalate dehydrogenase | 3-Carboxy-2-hydroxy-4-methylpentanoate + NAD+ => 3-Carboxy-4-methyl-2-oxopentanoate + H+ + NADH | cytosol | 1.1.1.85 | k141_131_114 or k141_146_351 | -
2-Oxo-4-methyl-3-carboxypentanoate decarboxylation | 3-Carboxy-4-methyl-2-oxopentanoate + H+ => 4-Methyl-2-oxopentanoate + CO2 | cytosol | 1.1.1.85 | k141_131_114 or k141_146_351 (can also be spontaneous) | -
3-isopropylmalate dehydratase | 3-Carboxy-2-hydroxy-4-methylpentanoate <=> 2-Isopropylmaleate + H2O | cytosol | 4.2.1.33 | k141_146_347 or k141_146_348 or (k141_146_347 and k141_146_348) | -
Isovaleryl CoA synthetase | 3-Methylbutanoic acid + ATP + CoA => AMP + Isovaleryl-CoA + Diphosphate | cytosol | - | k141_204_83 | -
MB2CFO | FAD + 2-methylbutanoyl-CoA => Trans-2-Methylbut-2-enoyl-CoA + FADH2 + 4 H+ | cytosol | - | k141_250_33 | -
L-threonine deaminase | L-Threonine => 2-Oxobutanoate + Ammonium | cytosol | 4.3.1.19 | k141_146_335 or k141_199_85 or k141_220_18 or k141_40_23 | -
Isoleucine biosynthesi step i | 2-Oxobutanoate + Hydroxy ethyl Thiamin diphosphate => (S)-2-Aceto-2-hydroxybutanoate + Thiamine diphosphate | cytosol | - | k141_146_335 | -

Genes: k141_199_15, k141_131_34, k141_146_335, k141_251_67, k141_146_334, k141_90_33, k141_129_14, k141_131_114, k141_146_351, k141_146_347, k141_146_348, k141_146_346, k141_146_349, k141_204_83, k141_146_338, k141_250_33, k141_199_85, k141_220_18, k141_40_23, k141_35_144, k141_251_124